Cardiolipin Biosynthesis CL(13:0/17:0/19:0/23:0) (SMP0195288)

Organism: Homo sapiens
Category: Metabolite Pathway / Metabolic

Description:
Cardiolipin (CL) is an important component of the inner mitochondrial membrane where it constitutes about 20% of the total lipid composition. It is essential for the optimal function of numerous enzymes that are involved in mitochondrial energy metabolism (Wikipedia). Cardiolipin biosynthesis occurs mainly in the mitochondria, but there also exists an alternative synthesis route for CDP-diacylglycerol that takes place in the endoplasmic reticulum. This second route may supplement this pathway. All membrane-localized enzymes are coloured dark green in the image. First, dihydroxyacetone phosphate (or glycerone phosphate) from glycolysis is used by the cytosolic enzyme glycerol-3-phosphate dehydrogenase [NAD(+)] to synthesize sn-glycerol 3-phosphate. Second, the mitochondrial outer membrane enzyme glycerol-3-phosphate acyltransferase esterifies an acyl-group to the sn-1 position of sn-glycerol 3-phosphate to form 1-acyl-sn-glycerol 3-phosphate (lysophosphatidic acid or LPA). Third, the enzyme 1-acyl-sn-glycerol-3-phosphate acyltransferase converts LPA into phosphatidic acid (PA or 1,2-diacyl-sn-glycerol 3-phosphate) by esterifying an acyl-group to the sn-2 position of the glycerol backbone. PA is then transferred to the inner mitochondrial membrane to continue cardiolipin synthesis. Fourth, magnesium-dependent phosphatidate cytidylyltransferase catalyzes the conversion of PA into CDP-diacylglycerol. Fifth, CDP-diacylglycerol--glycerol-3-phosphate 3-phosphatidyltransferase synthesizes phosphatidylglycerophosphate (PGP). Sixth, phosphatidylglycerophosphatase and protein-tyrosine phosphatase dephosphorylates PGP to form phosphatidylglycerol (PG). Last, cardiolipin synthase catalyzes the synthesis of cardiolipin by transferring a phosphatidyl group from a second CDP-diacylglycerol to PG. It requires a divalent metal cation cofactor.

References:
PMID 16678169, PMID 21173190, PMID 22409430, PMID 16460752, PMID 24549054, PMID 7772607, PMID 14702039, PMID 17974005